Microbial metabolism in diverse environments - Acanthamoeba castellanii
KEGG pathway acan01120
Organism: Acanthamoeba castellanii (Eukaryotes > Protists > Amoebozoa > Acanthamoeba)
Derived from the reference map by orthology, which does not show that the pathway is active here.
Class: Pathway map

Pentose phosphate pathway (Pentose phosphate cycle) (module M00004, complete in this genome)
1) beta-D-Glucose 6-phosphate <=> D-Glucono-1,5-lactone 6-phosphate. beta-D-Glucose 6-phosphate + NADP+ <=> D-Glucono-1,5-lactone 6-phosphate + NADPH + H+ (R02736, EC 1.1.1.363, 1.1.1.49). Catalysed by glucose-6-phosphate 1-dehydrogenase: ACA1_158530, ACA1_383710. Alternatively: beta-D-Glucose 6-phosphate + NAD+ <=> D-Glucono-1,5-lactone 6-phosphate + NADH + H+ (R10907, EC 1.1.1.363). Catalysed by glucose-6-phosphate 1-dehydrogenase: ACA1_158530, ACA1_383710.
2) D-Glucono-1,5-lactone 6-phosphate <=> 6-Phospho-D-gluconate. D-Glucono-1,5-lactone 6-phosphate + H2O <=> 6-Phospho-D-gluconate (R02035, EC 3.1.1.31). Catalysed by 6-phosphogluconolactonase: ACA1_295600.
3) 6-Phospho-D-gluconate <=> D-Ribulose 5-phosphate. 6-Phospho-D-gluconate + NADP+ <=> D-Ribulose 5-phosphate + CO2 + NADPH + H+ (R01528, EC 1.1.1.44). Catalysed by 6-phosphogluconate dehydrogenase: ACA1_191560, ACA1_398190. Alternatively: 6-Phospho-D-gluconate + NAD+ <=> D-Ribulose 5-phosphate + CO2 + NADH + H+ (R10221, EC 1.1.1.343). Catalysed by 6-phosphogluconate dehydrogenase: ACA1_191560, ACA1_398190.
4) D-Ribulose 5-phosphate <=> D-Xylulose 5-phosphate (R01529, EC 5.1.3.1). Catalysed by ribulose-phosphate 3-epimerase: ACA1_291490.
5) From the product of step 3: D-Ribulose 5-phosphate <=> D-Ribose 5-phosphate. D-Ribose 5-phosphate <=> D-Ribulose 5-phosphate (R01056, EC 5.3.1.6). Catalysed by ribose 5-phosphate isomerase A: ACA1_149380.
6) D-Ribose 5-phosphate + D-Xylulose 5-phosphate <=> Sedoheptulose 7-phosphate + D-Glyceraldehyde 3-phosphate. Sedoheptulose 7-phosphate + D-Glyceraldehyde 3-phosphate <=> D-Ribose 5-phosphate + D-Xylulose 5-phosphate (R01641, EC 2.2.1.1). Catalysed by transketolase: ACA1_287820.
7) Sedoheptulose 7-phosphate + D-Glyceraldehyde 3-phosphate <=> D-Erythrose 4-phosphate + D-Fructose 6-phosphate (R08575, EC 2.2.1.2). Catalysed by transaldolase: ACA1_263160.
8) D-Erythrose 4-phosphate + D-Xylulose 5-phosphate <=> D-Fructose 6-phosphate + D-Glyceraldehyde 3-phosphate. D-Fructose 6-phosphate + D-Glyceraldehyde 3-phosphate <=> D-Erythrose 4-phosphate + D-Xylulose 5-phosphate (R01067, EC 2.2.1.1). Catalysed by transketolase: ACA1_287820.
9) D-Fructose 6-phosphate <=> alpha-D-Glucose 6-phosphate. alpha-D-Glucose 6-phosphate <=> D-Fructose 6-phosphate (R13199, EC 5.3.1.9). Catalysed by glucose-6-phosphate isomerase: ACA1_066870.
10) alpha-D-Glucose 6-phosphate <=> beta-D-Glucose 6-phosphate (R02739, EC 5.1.3.15, 5.3.1.9). Catalysed by glucose-6-phosphate 1-epimerase: ACA1_309320; glucose-6-phosphate isomerase: ACA1_066870.

C4-dicarboxylic acid cycle, phosphoenolpyruvate carboxykinase type (module M00170, complete in this genome)
1) Phosphoenolpyruvate <=> Oxaloacetate. Orthophosphate + Oxaloacetate <=> H2O + Phosphoenolpyruvate + CO2 (R00345, EC 4.1.1.31). Catalysed by phosphoenolpyruvate carboxylase: ACA1_059840.
2) Oxaloacetate <=> L-Aspartate. L-Aspartate + 2-Oxoglutarate <=> Oxaloacetate + L-Glutamate (R00355, EC 2.6.1.1). Catalysed by aspartate aminotransferase, cytoplasmic: ACA1_155560, ACA1_350820; aspartate aminotransferase, mitochondrial: ACA1_119240, ACA1_276210.
3) L-Aspartate <=> Oxaloacetate. Reaction R00355 (ACA1_155560, ACA1_350820, ACA1_119240, ACA1_276210), as in step 2 of module M00170.
4) Oxaloacetate <=> Phosphoenolpyruvate. ATP + Oxaloacetate <=> ADP + Phosphoenolpyruvate + CO2 (R00341, EC 4.1.1.49). Catalysed by phosphoenolpyruvate carboxykinase (ATP): ACA1_230800, ACA1_231010.

Reductive pentose phosphate cycle (Calvin cycle) (module M00165, partly present)
1) CO2 + D-Ribulose 1,5-bisphosphate <=> 3-Phospho-D-glycerate. Reaction R00024. No gene is listed for this step.
2) 3-Phospho-D-glycerate <=> 3-Phospho-D-glyceroyl phosphate. ATP + 3-Phospho-D-glycerate <=> ADP + 3-Phospho-D-glyceroyl phosphate (R01512, EC 2.7.2.3). Catalysed by phosphoglycerate kinase: ACA1_053240.
3) 3-Phospho-D-glyceroyl phosphate <=> D-Glyceraldehyde 3-phosphate. Reaction R01061 or R01063. No gene is listed for this step.
4) D-Glyceraldehyde 3-phosphate <=> Glycerone phosphate (R01015, EC 5.3.1.1). Catalysed by triosephosphate isomerase (TIM): ACA1_191150.
5) D-Glyceraldehyde 3-phosphate + Glycerone phosphate <=> D-Fructose 1,6-bisphosphate. Reaction R01068. No gene is listed for this step.
6) D-Fructose 1,6-bisphosphate <=> D-Fructose 6-phosphate. D-Fructose 1,6-bisphosphate + H2O <=> D-Fructose 6-phosphate + Orthophosphate (R00762, EC 3.1.3.11). Catalysed by fructose-1,6-bisphosphatase I: ACA1_200220.
7) D-Fructose 6-phosphate + D-Glyceraldehyde 3-phosphate <=> D-Erythrose 4-phosphate + D-Xylulose 5-phosphate. Reaction R01067 (ACA1_287820), as in step 8 of module M00004.
8) D-Erythrose 4-phosphate + Glycerone phosphate <=> Sedoheptulose 1,7-bisphosphate. Reaction R01829. No gene is listed for this step.
9) From the product of step 7: D-Erythrose 4-phosphate + D-Fructose 6-phosphate <=> Sedoheptulose 7-phosphate + D-Glyceraldehyde 3-phosphate. Reaction R08575 (ACA1_263160), as in step 7 of module M00004.
10) From the product of step 8: Sedoheptulose 1,7-bisphosphate <=> Sedoheptulose 7-phosphate. Reaction R01845. No gene is listed for this step.
11) Sedoheptulose 7-phosphate + D-Glyceraldehyde 3-phosphate <=> D-Ribose 5-phosphate + D-Xylulose 5-phosphate. Reaction R01641 (ACA1_287820), as in step 6 of module M00004.
12) D-Ribose 5-phosphate <=> D-Ribulose 5-phosphate. Reaction R01056 (ACA1_149380), as in step 5 of module M00004.
13) From the product of step 11: D-Xylulose 5-phosphate <=> D-Ribulose 5-phosphate. Reaction R01529 (ACA1_291490), as in step 4 of module M00004.
14) D-Ribulose 5-phosphate <=> D-Ribulose 1,5-bisphosphate. Reaction R01523. No gene is listed for this step.

Formaldehyde assimilation, serine pathway (module M00346, partly present)
1) Glycine <=> L-Serine. 5,10-Methylenetetrahydrofolate + Glycine + H2O <=> Tetrahydrofolate + L-Serine (R00945, EC 2.1.2.1). Catalysed by glycine hydroxymethyltransferase: ACA1_036340, ACA1_142370.
2) L-Serine <=> Hydroxypyruvate. L-Serine + Glyoxylate <=> Hydroxypyruvate + Glycine (R00588, EC 2.6.1.45). Catalysed by alanine-glyoxylate transaminase / serine-glyoxylate transaminase / serine-pyruvate transaminase: ACA1_037190, ACA1_076990.
3) Hydroxypyruvate <=> D-Glycerate. D-Glycerate + NAD+ <=> Hydroxypyruvate + NADH + H+ (R01388, EC 1.1.1.81). Catalysed by glyoxylate/hydroxypyruvate reductase: ACA1_144110.
4) D-Glycerate <=> 2-Phospho-D-glycerate. Reaction R08572. No gene is listed for this step.
5) 2-Phospho-D-glycerate <=> Phosphoenolpyruvate. 2-Phospho-D-glycerate <=> Phosphoenolpyruvate + H2O (R00658, EC 4.2.1.11). Catalysed by enolase 1/2/3: ACA1_275720.
6) Phosphoenolpyruvate <=> Oxaloacetate. Reaction R00345 (ACA1_059840), as in step 1 of module M00170.
7) Oxaloacetate <=> (S)-Malate. (S)-Malate + NAD+ <=> Oxaloacetate + NADH + H+ (R00342, EC 1.1.1.37). Catalysed by malate dehydrogenase: ACA1_152960; malate dehydrogenase: ACA1_166070, ACA1_220710.
8) (S)-Malate <=> L-Malyl-CoA. Reaction R01256. No gene is listed for this step.
9) L-Malyl-CoA <=> Glyoxylate. Reaction R00473. No gene is listed for this step.
10) Glyoxylate <=> Glycine. Reaction R00588 (ACA1_037190, ACA1_076990), as in step 2 of module M00346.

Assimilatory nitrate reduction, nitrate => ammonia (module M00531, partly present)
1) Nitrate <=> Nitrite. Nitrite + NAD+ + H2O <=> Nitrate + NADH + H+ (R00794, EC 1.7.1.1, 1.7.1.2). Catalysed by nitrate reductase (NAD(P)H): ACA1_054310. Alternatively: Nitrite + NADP+ + H2O <=> Nitrate + NADPH + H+ (R00796, EC 1.7.1.2, 1.7.1.3). Catalysed by nitrate reductase (NAD(P)H): ACA1_054310.
2) Nitrite <=> Ammonia. Reaction R00790 or R00787 or R00789. No gene is listed for this step.

Further reactions
Acetyl-CoA <=> Malonyl-CoA. ATP + Acetyl-CoA + HCO3- <=> ADP + Orthophosphate + Malonyl-CoA (R00742, EC 6.4.1.2). Catalysed by acetyl-CoA carboxylase / biotin carboxylase 1: ACA1_070830.
Propanoyl-CoA <=> (S)-Methylmalonyl-CoA. ATP + Propanoyl-CoA + HCO3- <=> ADP + Orthophosphate + (S)-Methylmalonyl-CoA (R01859, EC 6.4.1.3). Catalysed by propionyl-CoA carboxylase alpha subunit: ACA1_022330.
(S)-Methylmalonyl-CoA <=> (R)-Methylmalonyl-CoA. (R)-Methylmalonyl-CoA <=> (S)-Methylmalonyl-CoA (R02765, EC 5.1.99.1). Catalysed by methylmalonyl-CoA/ethylmalonyl-CoA epimerase: ACA1_368050.
(R)-Methylmalonyl-CoA <=> Succinyl-CoA (R00833, EC 5.4.99.2). Catalysed by methylmalonyl-CoA mutase: ACA1_060510.
Succinate <=> Fumarate. Quinone + Succinate <=> Hydroquinone + Fumarate (R02164, EC 1.3.5.1). Catalysed by succinate dehydrogenase (ubiquinone) iron-sulfur subunit: ACA1_165250; succinate dehydrogenase (ubiquinone) cytochrome b560 subunit: ACA1_206000.
Fumarate <=> (S)-Malate. (S)-Malate <=> Fumarate + H2O (R01082, EC 4.2.1.2). Catalysed by fumarate hydratase, class I: ACA1_366430; fumarate hydratase, class II: ACA1_130590.
Acetoacetyl-CoA <=> Acetyl-CoA. 2 Acetyl-CoA <=> CoA + Acetoacetyl-CoA (R00238, EC 2.3.1.9). Catalysed by acetyl-CoA C-acetyltransferase: ACA1_375990, ACA1_376140.
Pyruvate <=> Oxaloacetate. ATP + Pyruvate + HCO3- <=> ADP + Orthophosphate + Oxaloacetate (R00344, EC 6.4.1.1). Catalysed by pyruvate carboxylase: ACA1_002300.
2-Oxoglutarate <=> Isocitrate. Isocitrate + NADP+ <=> 2-Oxoglutarate + CO2 + NADPH + H+ (R00267, EC 1.1.1.42). Catalysed by isocitrate dehydrogenase: ACA1_188050.
Isocitrate <=> cis-Aconitate. Isocitrate <=> cis-Aconitate + H2O (R01900, EC 4.2.1.3). Catalysed by aconitate hydratase: ACA1_053890, ACA1_115670, ACA1_126980, ACA1_127420.
cis-Aconitate <=> Citrate. Citrate <=> cis-Aconitate + H2O (R01325, EC 4.2.1.3). Catalysed by aconitate hydratase: ACA1_053890, ACA1_115670, ACA1_126980, ACA1_127420.
Citrate <=> Acetyl-CoA. ATP + Citrate + CoA <=> ADP + Orthophosphate + Acetyl-CoA + Oxaloacetate (R00352, EC 2.3.3.8). Catalysed by ATP citrate (pro-S)-lyase: ACA1_058740.
(Z)-But-1-ene-1,2,4-tricarboxylate <=> Homoisocitrate. Homoisocitrate <=> (Z)-But-1-ene-1,2,4-tricarboxylate + H2O (R04371, EC 4.2.1.36). Catalysed by homoaconitate hydratase: ACA1_061650.
Homoisocitrate <=> 2-Oxoadipate. Homoisocitrate + NAD+ <=> 2-Oxoadipate + CO2 + NADH + H+ (R01934, EC 1.1.1.87). Catalysed by homoisocitrate dehydrogenase: ACA1_255210.
(2S)-Ethylmalonyl-CoA <=> (2R)-Ethylmalonyl-CoA (R09979, EC 5.1.99.1). Catalysed by methylmalonyl-CoA/ethylmalonyl-CoA epimerase: ACA1_368050.
Oxaloacetate + Acetyl-CoA <=> Citrate. Citrate + CoA <=> Acetyl-CoA + H2O + Oxaloacetate (R00351, EC 2.3.3.1). Catalysed by citrate synthase: ACA1_183620.
Isocitrate <=> Oxalosuccinate. Isocitrate + NADP+ <=> Oxalosuccinate + NADPH + H+ (R01899, EC 1.1.1.42). Catalysed by isocitrate dehydrogenase: ACA1_188050.
Oxalosuccinate <=> 2-Oxoglutarate. Oxalosuccinate <=> 2-Oxoglutarate + CO2 (R00268, EC 1.1.1.42). Catalysed by isocitrate dehydrogenase: ACA1_188050.
2-Oxoglutarate <=> L-Glutamate. L-Glutamate + NADP+ + H2O <=> 2-Oxoglutarate + Ammonia + NADPH + H+ (R00248, EC 1.4.1.3). Catalysed by glutamate dehydrogenase (NAD(P)+): ACA1_376730.
L-2-Aminoadipate <=> 2-Oxoadipate. L-2-Aminoadipate + 2-Oxoglutarate <=> 2-Oxoadipate + L-Glutamate (R01939, EC 2.6.1.39). Catalysed by kynurenine/2-aminoadipate aminotransferase: ACA1_255670.
(3S)-3-Hydroxyadipyl-CoA <=> 3-Oxoadipyl-CoA. (3S)-3-Hydroxyadipyl-CoA + NAD+ <=> 3-Oxoadipyl-CoA + NADH + H+ (R06941, EC 1.1.1.157). Catalysed by 3-hydroxybutyryl-CoA dehydrogenase: ACA1_384840.
Pyruvate <=> L-Alanine. L-Alanine + 2-Oxoglutarate <=> Pyruvate + L-Glutamate (R00258, EC 2.6.1.2). Catalysed by alanine transaminase: ACA1_174630, ACA1_307500.
Acetate <=> Acetyl-CoA. ATP + Acetate + CoA <=> AMP + Diphosphate + Acetyl-CoA (R00235, EC 6.2.1.1). Catalysed by acetyl-CoA synthetase: ACA1_287370.
Formate + Tetrahydrofolate <=> 10-Formyltetrahydrofolate. Tetrahydrofolate + Formate + ATP <=> ADP + Orthophosphate + 10-Formyltetrahydrofolate (R00943, EC 6.3.4.3). Catalysed by formate--tetrahydrofolate ligase: ACA1_163860.
10-Formyltetrahydrofolate <=> 5,10-Methenyltetrahydrofolate. 5,10-Methenyltetrahydrofolate + H2O <=> 10-Formyltetrahydrofolate + H+ (R01655, EC 3.5.4.9). Catalysed by methylenetetrahydrofolate dehydrogenase (NADP+) / methenyltetrahydrofolate cyclohydrolase: ACA1_187720.
5,10-Methenyltetrahydrofolate <=> 5,10-Methylenetetrahydrofolate. 5,10-Methylenetetrahydrofolate + NADP+ <=> 5,10-Methenyltetrahydrofolate + NADPH (R01220, EC 1.5.1.5). Catalysed by methylenetetrahydrofolate dehydrogenase (NADP+) / methenyltetrahydrofolate cyclohydrolase: ACA1_187720.
5,10-Methylenetetrahydrofolate <=> 5-Methyltetrahydrofolate. 5-Methyltetrahydrofolate + NAD+ <=> 5,10-Methylenetetrahydrofolate + NADH + H+ (R07168, EC 1.5.1.54). Catalysed by methylenetetrahydrofolate reductase (NADH): ACA1_267230.
(2R)-3-Sulfolactate <=> 3-Sulfopyruvate. (2R)-3-Sulfolactate + NAD+ <=> 3-Sulfopyruvate + NADH + H+ (R07136, EC 1.1.1.37). Catalysed by malate dehydrogenase: ACA1_152960; malate dehydrogenase: ACA1_166070, ACA1_220710.
3-Oxopropanoate <=> Acetyl-CoA. 3-Oxopropanoate + CoA + NAD+ <=> Acetyl-CoA + CO2 + NADH + H+ (R00705, EC 1.2.1.18, 1.2.1.27). Catalysed by malonate-semialdehyde dehydrogenase (acetylating) / methylmalonate-semialdehyde dehydrogenase: ACA1_362550.
3-Oxopropanoate <=> Acetyl-CoA. 3-Oxopropanoate + CoA + NADP+ <=> Acetyl-CoA + CO2 + NADPH + H+ (R00706, EC 1.2.1.18). Catalysed by malonate-semialdehyde dehydrogenase (acetylating) / methylmalonate-semialdehyde dehydrogenase: ACA1_362550.
D-Fructose 6-phosphate <=> D-Fructose 1,6-bisphosphate. ATP + D-Fructose 6-phosphate <=> ADP + D-Fructose 1,6-bisphosphate (R00756, EC 2.7.1.11). Catalysed by 6-phosphofructokinase 1: ACA1_175190; ATP-dependent phosphofructokinase / diphosphate-dependent phosphofructokinase: ACA1_201580.
(S)-Malate <=> Pyruvate + CO2. (S)-Malate + NADP+ <=> Pyruvate + CO2 + NADPH + H+ (R00216, EC 1.1.1.40). Catalysed by malate dehydrogenase (oxaloacetate-decarboxylating)(NADP+): ACA1_295880.
Sulfate <=> Adenylyl sulfate. ATP + Sulfate <=> Diphosphate + Adenylyl sulfate (R00529, EC 2.7.7.4). Catalysed by sulfate adenylyltransferase: ACA1_383580.
Adenylyl sulfate <=> 3'-Phosphoadenylyl sulfate. ATP + Adenylyl sulfate <=> ADP + 3'-Phosphoadenylyl sulfate (R00509, EC 2.7.1.25). Catalysed by adenylylsulfate kinase: ACA1_361160.
Sulfite <=> Hydrogen sulfide. Hydrogen sulfide + 3 NADP+ + 3 H2O <=> Sulfite + 3 NADPH + 3 H+ (R00858, EC 1.8.1.2). Catalysed by sulfite reductase (NADPH) flavoprotein alpha-component: ACA1_309620.
Acetaldehyde <=> Acetate. Acetaldehyde + NAD+ + H2O <=> Acetate + NADH + H+ (R00710, EC 1.2.1.3). Catalysed by aldehyde dehydrogenase (NAD+): ACA1_012270, ACA1_049990, ACA1_173970, ACA1_280650; aldehyde dehydrogenase family 7 member A1: ACA1_164050.
Ethylene oxide <=> Ethylene glycol. Ethylene oxide + H2O <=> Ethylene glycol (R05842, EC 3.3.2.10). Catalysed by soluble epoxide hydrolase / lipid-phosphate phosphatase: ACA1_322160.
Glycolate <=> Glyoxylate. Glycolate + NADP+ <=> Glyoxylate + NADPH + H+ (R00465, EC 1.1.1.79). Catalysed by glyoxylate/hydroxypyruvate reductase: ACA1_144110.
Succinate <=> Succinyl-CoA. ITP + Succinate + CoA <=> IDP + Orthophosphate + Succinyl-CoA (R00727, EC 6.2.1.4). Catalysed by succinyl-CoA synthetase alpha subunit: ACA1_359750; succinyl-CoA synthetase beta subunit: ACA1_296490.
Fumarate + Acetoacetate <=> 4-Fumarylacetoacetate. Acetoacetate + Fumarate <=> 4-Fumarylacetoacetate + H2O (R01364, EC 3.7.1.2). Catalysed by fumarylacetoacetase: ACA1_308770.
(S)-Malate <=> Glyoxylate. (S)-Malate + CoA <=> Acetyl-CoA + H2O + Glyoxylate (R00472, EC 2.3.3.9). Catalysed by malate synthase: ACA1_201370, ACA1_360150.
Pyruvate <=> Phosphoenolpyruvate. ATP + Pyruvate <=> ADP + Phosphoenolpyruvate (R00200, EC 2.7.1.40). Catalysed by pyruvate kinase: ACA1_284230.
Pyruvate <=> Acetyl-CoA. Pyruvate + CoA + NAD+ <=> Acetyl-CoA + CO2 + NADH + H+ (R00209, EC 1.2.1.104). Catalysed by pyruvate dehydrogenase E1 component subunit beta: ACA1_095900; dihydrolipoyl dehydrogenase: ACA1_068670; pyruvate dehydrogenase E2 component (dihydrolipoyllysine-residue acetyltransferase): ACA1_142390.
(S)-3-Hydroxybutanoyl-CoA <=> Acetoacetyl-CoA. (S)-3-Hydroxybutanoyl-CoA + NADP+ <=> Acetoacetyl-CoA + NADPH + H+ (R01976, EC 1.1.1.157). Catalysed by 3-hydroxybutyryl-CoA dehydrogenase: ACA1_384840.
Oxaloacetate <=> Phosphoenolpyruvate. GTP + Oxaloacetate <=> GDP + Phosphoenolpyruvate + CO2 (R00431, EC 4.1.1.32). Catalysed by phosphoenolpyruvate carboxykinase (GTP): ACA1_191500.
Oxaloacetate <=> Phosphoenolpyruvate. ITP + Oxaloacetate <=> IDP + Phosphoenolpyruvate + CO2 (R00726, EC 4.1.1.32). Catalysed by phosphoenolpyruvate carboxykinase (GTP): ACA1_191500.
L-Glutamate <=> 2-Oxoglutarate. L-Glutamate + NAD+ + H2O <=> 2-Oxoglutarate + Ammonia + NADH + H+ (R00243, EC 1.4.1.2, 1.4.1.3). Catalysed by glutamate dehydrogenase (NAD(P)+): ACA1_376730; glutamate dehydrogenase: ACA1_039660.
2-Oxoglutarate <=> Succinyl-CoA. 2-Oxoglutarate + CoA + NAD+ <=> Succinyl-CoA + CO2 + NADH + H+ (R08549, EC 1.2.1.105). Catalysed by 2-oxoglutarate dehydrogenase E1 component: ACA1_268920; dihydrolipoyl dehydrogenase: ACA1_068670; 2-oxoglutarate dehydrogenase E2 component (dihydrolipoamide succinyltransferase): ACA1_320830.
L-Glutamate <=> 4-Aminobutanoate. L-Glutamate <=> 4-Aminobutanoate + CO2 (R00261, EC 4.1.1.15). Catalysed by glutamate decarboxylase: ACA1_321970, ACA1_400020.
4-Aminobutanoate <=> Succinate semialdehyde. 4-Aminobutanoate + 2-Oxoglutarate <=> Succinate semialdehyde + L-Glutamate (R01648, EC 2.6.1.19). Catalysed by 4-aminobutyrate aminotransferase: ACA1_076240; 4-aminobutyrate aminotransferase / (S)-3-amino-2-methylpropionate transaminase: ACA1_321730.
L-Glutamate <=> L-Glutamyl-tRNA(Glu). tRNA(Glu) + L-Glutamate + ATP <=> L-Glutamyl-tRNA(Glu) + Diphosphate + AMP (R05578, EC 6.1.1.17). Catalysed by glutamyl-tRNA synthetase: ACA1_009910, ACA1_132360.
5-Aminolevulinate <=> Porphobilinogen. 2 5-Aminolevulinate <=> Porphobilinogen + 2 H2O (R00036, EC 4.2.1.24). Catalysed by porphobilinogen synthase: ACA1_258320.
Hydroxymethylbilane <=> Uroporphyrinogen III. Hydroxymethylbilane <=> Uroporphyrinogen III + H2O (R03165, EC 4.2.1.75). Catalysed by uroporphyrinogen-III synthase: ACA1_190010.
Isocitrate <=> 2-Oxoglutarate. Isocitrate + NAD+ <=> 2-Oxoglutarate + CO2 + NADH + H+ (R00709, EC 1.1.1.41). Catalysed by isocitrate dehydrogenase (NAD+): ACA1_376500.
D-Fructose 6-phosphate <=> D-Fructose 1,6-bisphosphate. Diphosphate + D-Fructose 6-phosphate <=> Orthophosphate + D-Fructose 1,6-bisphosphate (R00764, EC 2.7.1.90). Catalysed by diphosphate-dependent phosphofructokinase: ACA1_368710; ATP-dependent phosphofructokinase / diphosphate-dependent phosphofructokinase: ACA1_201580.
D-Ribose 5-phosphate <=> 5-Phospho-alpha-D-ribose 1-diphosphate. ATP + D-Ribose 5-phosphate <=> AMP + 5-Phospho-alpha-D-ribose 1-diphosphate (R01049, EC 2.7.6.1). Catalysed by ribose-phosphate pyrophosphokinase: ACA1_271340, ACA1_280600.
L-2-Aminoadipate 6-semialdehyde <=> L-2-Aminoadipate. L-2-Aminoadipate 6-semialdehyde + NAD+ + H2O <=> L-2-Aminoadipate + NADH + H+ (R03102, EC 1.2.1.31). Catalysed by aldehyde dehydrogenase family 7 member A1: ACA1_164050.
L-2-Aminoadipate 6-semialdehyde <=> L-2-Aminoadipate. L-2-Aminoadipate 6-semialdehyde + NADP+ + H2O <=> L-2-Aminoadipate + NADPH + H+ (R03103, EC 1.2.1.31). Catalysed by aldehyde dehydrogenase family 7 member A1: ACA1_164050.
Hydrogen sulfide + O-Acetyl-L-serine <=> Acetate + L-Cysteine. O-Acetyl-L-serine + Hydrogen sulfide <=> L-Cysteine + Acetate (R00897, EC 2.5.1.47). Catalysed by cysteine synthase: ACA1_074410, ACA1_183070.
L-Serine <=> 5,10-Methylenetetrahydromethanopterin. L-Serine + 5,6,7,8-Tetrahydromethanopterin <=> 5,10-Methylenetetrahydromethanopterin + Glycine + H2O (R09099, EC 2.1.2.1). Catalysed by glycine hydroxymethyltransferase: ACA1_036340, ACA1_142370.
alpha-D-Glucose 6-phosphate <=> beta-D-Fructose 6-phosphate (R02740, EC 5.3.1.9). Catalysed by glucose-6-phosphate isomerase: ACA1_066870.
Homogentisate <=> 4-Maleylacetoacetate. Homogentisate + Oxygen <=> 4-Maleylacetoacetate (R02519, EC 1.13.11.5). Catalysed by homogentisate 1,2-dioxygenase: ACA1_216320.
4-Maleylacetoacetate <=> 4-Fumarylacetoacetate (R03181, EC 5.2.1.2). Catalysed by maleylacetoacetate isomerase: ACA1_381120.
3-Fumarylpyruvate <=> Fumarate + Pyruvate. 3-Fumarylpyruvate + H2O <=> Fumarate + Pyruvate (R01085, EC 3.7.1.5). Catalysed by acylpyruvate hydrolase: ACA1_267210.
Xanthine <=> Urate. Xanthine + NAD+ + H2O <=> Urate + NADH + H+ (R02103, EC 1.17.1.4). Catalysed by xanthine dehydrogenase/oxidase: ACA1_045720, ACA1_052830, ACA1_275400.
Urate <=> 5-Hydroxyisourate. Urate + Oxygen + H2O <=> 5-Hydroxyisourate + Hydrogen peroxide (R02106, EC 1.7.3.3). Catalysed by urate oxidase: ACA1_220120.
5-Hydroxyisourate <=> 5-Hydroxy-2-oxo-4-ureido-2,5-dihydro-1H-imidazole-5-carboxylate. 5-Hydroxyisourate + H2O <=> 5-Hydroxy-2-oxo-4-ureido-2,5-dihydro-1H-imidazole-5-carboxylate (R06601, EC 3.5.2.17). Catalysed by 5-hydroxyisourate hydrolase: ACA1_042320, ACA1_296370.
(S)-Allantoin <=> Allantoate. (S)-Allantoin + H2O <=> Allantoate (R02425, EC 3.5.2.5). Catalysed by allantoinase: ACA1_091040.
Urea <=> HCO3- + Ammonia. Urea + 2 H2O <=> HCO3- + 2 Ammonia (R13420, EC 3.5.1.5). Catalysed by urease: ACA1_220780.
Ammonia <=> L-Glutamine. ATP + L-Glutamate + Ammonia <=> ADP + Orthophosphate + L-Glutamine (R00253, EC 6.3.1.2). Catalysed by glutamine synthetase: ACA1_037020, ACA1_110450.
1,3,7-Trimethyluric acid <=> 3,6,8-Trimethylallantoin. 1,3,7-Trimethyluric acid + Oxygen + 2 H2O <=> 3,6,8-Trimethylallantoin + CO2 + Hydrogen peroxide (R07981, EC 1.7.3.3). Catalysed by urate oxidase: ACA1_220120.
Acrylic acid <=> Acrylamide. Acrylic acid + Ammonia <=> Acrylamide + H2O (R05551, EC 3.5.1.4). Catalysed by amidase: ACA1_063690.
3'-Phosphoadenylyl sulfate <=> Adenylyl sulfate. 3'-Phosphoadenylyl sulfate + H2O <=> Adenylyl sulfate + Orthophosphate (R00508, EC 3.1.3.7). Catalysed by 3'(2'), 5'-bisphosphate nucleotidase / inositol polyphosphate 1-phosphatase: ACA1_328760.
Thiosulfate <=> Sulfite. Thiosulfate + Cyanide ion <=> Sulfite + Thiocyanate (R01931, EC 2.8.1.1). Catalysed by thiosulfate/3-mercaptopyruvate sulfurtransferase: ACA1_234110, ACA1_264440.
D-Glucose 1-phosphate <=> UDP-glucose. UTP + D-Glucose 1-phosphate <=> Diphosphate + UDP-glucose (R00289, EC 2.7.7.9). Catalysed by UTP--glucose-1-phosphate uridylyltransferase: ACA1_036900, ACA1_187280, ACA1_222730.
UDP-glucose <=> UDP-glucuronate. UDP-glucose + H2O + 2 NAD+ <=> UDP-glucuronate + 2 NADH + 2 H+ (R00286, EC 1.1.1.22). Catalysed by UDPglucose 6-dehydrogenase: ACA1_139810.
(R)-Lactate <=> Pyruvate. (R)-Lactate + NAD+ <=> Pyruvate + NADH + H+ (R00704, EC 1.1.1.28). Catalysed by D-lactate dehydrogenase: ACA1_183510.
Ethanol <=> Acetaldehyde. Ethanol + NADP+ <=> Acetaldehyde + NADPH + H+ (R00746, EC 1.1.1.2). Catalysed by alcohol dehydrogenase (NADP+): ACA1_050180, ACA1_054920, ACA1_071120.
Ethanol <=> Acetaldehyde. Ethanol + NAD+ <=> Acetaldehyde + NADH + H+ (R00754, EC 1.1.1.1). Catalysed by alcohol dehydrogenase, propanol-preferring: ACA1_244790.
alpha-D-Glucose <=> beta-D-Glucose (R01602, EC 5.1.3.3). Catalysed by aldose 1-epimerase: ACA1_288720.
beta-D-Glucose <=> beta-D-Glucose 6-phosphate. ATP + beta-D-Glucose <=> ADP + beta-D-Glucose 6-phosphate (R01600, EC 2.7.1.2). Catalysed by glucokinase: ACA1_177380.
beta-D-Glucose <=> beta-D-Glucose 6-phosphate. beta-D-Glucose + ADP <=> beta-D-Glucose 6-phosphate + AMP (R09086, EC 2.7.1.147). Catalysed by ADP-dependent glucokinase: ACA1_093760.
alpha-D-Glucose <=> alpha-D-Glucose 6-phosphate. ATP + alpha-D-Glucose <=> ADP + alpha-D-Glucose 6-phosphate (R01786, EC 2.7.1.2). Catalysed by glucokinase: ACA1_177380.
alpha-D-Glucose <=> alpha-D-Glucose 6-phosphate. alpha-D-Glucose + ADP <=> alpha-D-Glucose 6-phosphate + AMP (R09085, EC 2.7.1.147). Catalysed by ADP-dependent glucokinase: ACA1_093760.
D-Glucose 1-phosphate <=> alpha-D-Glucose 6-phosphate (R00959, EC 5.4.2.2). Catalysed by phosphoglucomutase: ACA1_042250; phosphoglucomutase / phosphopentomutase: ACA1_038550.
Benzoyl phosphate <=> Benzoate. Benzoyl phosphate + H2O <=> Benzoate + Orthophosphate (R01421, EC 3.6.1.7). Catalysed by acylphosphatase: ACA1_091900.
Pyridoxamine <=> Pyridoxal. Pyridoxamine + H2O + Oxygen <=> Pyridoxal + Ammonia + Hydrogen peroxide (R01710, EC 1.4.3.5). Catalysed by pyridoxamine 5'-phosphate oxidase: ACA1_257320.
Pyridoxine <=> Pyridoxal. Pyridoxine + Oxygen <=> Pyridoxal + Hydrogen peroxide (R01711, EC 1.4.3.5). Catalysed by pyridoxamine 5'-phosphate oxidase: ACA1_257320.
L-Homoserine <=> O-Phospho-L-homoserine. ATP + L-Homoserine <=> ADP + O-Phospho-L-homoserine (R01771, EC 2.7.1.39). Catalysed by homoserine kinase: ACA1_360060.
O-Phospho-L-homoserine <=> L-Threonine. O-Phospho-L-homoserine + H2O <=> L-Threonine + Orthophosphate (R01466, EC 4.2.3.1). Catalysed by threonine synthase: ACA1_360070.
L-Rhamnonate <=> 2-Dehydro-3-deoxy-L-rhamnonate. L-Rhamnonate <=> 2-Dehydro-3-deoxy-L-rhamnonate + H2O (R03774, EC 4.2.1.90). Catalysed by L-rhamnonate dehydratase: ACA1_175200.
6-Hydroxyhexanoic acid <=> Adipate semialdehyde. 6-Hydroxyhexanoic acid + NADP+ <=> Adipate semialdehyde + NADPH + H+ (R05231, EC 1.1.1.2). Catalysed by alcohol dehydrogenase (NADP+): ACA1_050180, ACA1_054920, ACA1_071120.
LL-2,6-Diaminoheptanedioate <=> meso-2,6-Diaminoheptanedioate (R02735, EC 5.1.1.7). Catalysed by diaminopimelate epimerase: ACA1_099960.
3-Hydroxy-3-(4-methylpent-3-en-1-yl)glutaryl-CoA <=> 7-Methyl-3-oxo-6-octenoyl-CoA. 3-Hydroxy-3-(4-methylpent-3-en-1-yl)glutaryl-CoA <=> 7-Methyl-3-oxo-6-octenoyl-CoA + Acetate (R08090, EC 4.1.3.4). Catalysed by hydroxymethylglutaryl-CoA lyase: ACA1_130190.
O-Phospho-L-serine <=> 3-Phosphonooxypyruvate. O-Phospho-L-serine + 2-Oxoglutarate <=> 3-Phosphonooxypyruvate + L-Glutamate (R04173, EC 2.6.1.52). Catalysed by phosphoserine aminotransferase: ACA1_220660.
Chloroacetaldehyde <=> Chloroacetic acid. Chloroacetaldehyde + NAD+ + H2O <=> Chloroacetic acid + NADH + H+ (R05286, EC 1.2.1.3). Catalysed by aldehyde dehydrogenase (NAD+): ACA1_012270, ACA1_049990, ACA1_173970, ACA1_280650.
trans-3-Chloro-2-propene-1-ol <=> trans-3-Chloroallyl aldehyde. trans-3-Chloro-2-propene-1-ol + NAD+ <=> trans-3-Chloroallyl aldehyde + NADH + H+ (R05233, EC 1.1.1.1). Catalysed by alcohol dehydrogenase, propanol-preferring: ACA1_244790.
trans-3-Chloroallyl aldehyde <=> trans-3-Chloroacrylic acid. trans-3-Chloroallyl aldehyde + H2O <=> trans-3-Chloroacrylic acid + 2 H+ (R05237, EC 1.2.1.3). Catalysed by aldehyde dehydrogenase (NAD+): ACA1_012270, ACA1_049990, ACA1_173970, ACA1_280650.
cis-3-Chloro-2-propene-1-ol <=> cis-3-Chloroallyl aldehyde. cis-3-Chloro-2-propene-1-ol + NAD+ <=> cis-3-Chloroallyl aldehyde + NADH + H+ (R05234, EC 1.1.1.1). Catalysed by alcohol dehydrogenase, propanol-preferring: ACA1_244790.
cis-3-Chloroallyl aldehyde <=> cis-3-Chloroacrylic acid. cis-3-Chloroallyl aldehyde + H2O <=> cis-3-Chloroacrylic acid + 2 H+ (R05238, EC 1.2.1.3). Catalysed by aldehyde dehydrogenase (NAD+): ACA1_012270, ACA1_049990, ACA1_173970, ACA1_280650.
1-Hydroxymethylnaphthalene <=> 1-Naphthaldehyde. 1-Hydroxymethylnaphthalene + NAD+ <=> 1-Naphthaldehyde + NADH + H+ (R06917, EC 1.1.1.1). Catalysed by alcohol dehydrogenase, propanol-preferring: ACA1_244790.
(2-Naphthyl)methanol <=> 2-Naphthaldehyde. (2-Naphthyl)methanol + NAD+ <=> 2-Naphthaldehyde + NADH + H+ (R06927, EC 1.1.1.1). Catalysed by alcohol dehydrogenase, propanol-preferring: ACA1_244790.
2-Phenylacetamide <=> Phenylacetic acid. 2-Phenylacetamide + H2O <=> Phenylacetic acid + Ammonia (R02540, EC 3.5.1.4). Catalysed by amidase: ACA1_063690.
Benzamide <=> Benzoate. Benzamide + H2O <=> Benzoate + Ammonia (R05590, EC 3.5.1.4). Catalysed by amidase: ACA1_063690.
(R)-Lactate <=> Methylglyoxal. (R)-Lactate <=> Methylglyoxal + H2O (R09796, EC 4.2.1.130). Catalysed by D-lactate dehydratase: ACA1_080640, ACA1_357050.

Other genes on the map
ACA1_085950: formylCoA transferase [K01796; EC 5.1.99.4]
ACA1_255380: alphamethylacyl-CoA racemase, putative [K01796; EC 5.1.99.4]

Modules complete in this genome
Pentose phosphate pathway (Pentose phosphate cycle) (M00004)
Pentose phosphate pathway, oxidative phase, glucose-6P => ribulose-5P (M00006)
Pentose phosphate pathway, non-oxidative phase, fructose-6P => ribose-5P (M00007)
C4-dicarboxylic acid cycle, phosphoenolpyruvate carboxykinase type (M00170)
CAM (Crassulacean acid metabolism), dark (M00168)
